One subsystem of Lactobacillus rhamnosus strain Lrh23 (Tjmoutinho/Lactobacillus), a genome-scale metabolic model of Lacticaseibacillus rhamnosus: 6 reactions and 4 genes.
The model file names no subsystems; reactions are grouped by the subsystem or pathway that their identifiers have in BiGG, VMH, KEGG or MetaCyc, so a group may be only a fragment of its pathway.

reaction | equation | compartment | EC | gene rule | PMID
D-erythrose 4-phosphate:NAD+ oxidoreductase | H2O + NAD + D-Erythrose4-phosphate => NADH + 2 H+ + 4-Phosphoerythronate | cytosol | 1.2.1.72 | 47715_._143_._peg_._311 | -
ATP:pyridoxal 5'-phosphotransferase | ATP + Pyridoxal <=> ADP + Pyridoxal phosphate + H+ | cytosol | 2.7.1.35 | 47715_._143_._peg_._468 or 47715_._143_._peg_._681 | -
O-Phospho-4-hydroxy-L-threonine phospho-lyase (adding water) | H2O + 4-(Phosphonooxy)-threonine => Phosphate + 4-Hydroxy-L-threonine | cytosol | 4.2.3.1 | 47715_._143_._peg_._682 | -
ATP:pyridoxine 5'-phosphotransferase | ATP + Pyridoxol <=> ADP + H+ + Pyridoxine phosphate | cytosol | 2.7.1.-, 2.7.1.35 | 47715_._143_._peg_._468 or 47715_._143_._peg_._681 | -
ATP:pyridoxal 5'-phosphotransferase | ATP + PM <=> ADP + H+ + Pyridoxamine phosphate | cytosol | 2.7.1.35 | 47715_._143_._peg_._468 or 47715_._143_._peg_._681 | -
Pyridoxal 5-phosphate synthase | L-Glutamine + Glyceraldehyde3-phosphate + D-Ribulose5-phosphate => 3 H2O + Phosphate + Pyridoxal phosphate + L-Glutamate + H+ | cytosol | - | - | -

Subsystem: Vitamin B6 metabolism